# Aminoacyl-tRNA biosynthesis - Ehrlichia chaffeensis Saint Vincent
KEGG pathway echv00970
Organism: Ehrlichia chaffeensis Saint Vincent (Prokaryotes > Bacteria > Alphaproteobacteria > Ehrlichia)
The steps and any description are KEGG's general ones. This genome's genes are matched to them by orthology.
Class: Genetic Information Processing > Translation

## Reactions
- L-Asparaginyl-tRNA(Asn) => L-Aspartyl-tRNA(Asn). L-Asparaginyl-tRNA(Asn) + L-Glutamate + Orthophosphate + ADP <=> L-Aspartyl-tRNA(Asn) + L-Glutamine + ATP + H2O (R04212, EC 6.3.5.6). Catalysed by aspartyl-tRNA(Asn)/glutamyl-tRNA(Gln) amidotransferase subunit A: gatA (ECHSTV_0423); aspartyl-tRNA(Asn)/glutamyl-tRNA(Gln) amidotransferase subunit B: gatB (ECHSTV_0319); aspartyl-tRNA(Asn)/glutamyl-tRNA(Gln) amidotransferase subunit C: gatC (ECHSTV_0139).
- Glutaminyl-tRNA => L-Glutamyl-tRNA(Gln). Glutaminyl-tRNA + L-Glutamate + Orthophosphate + ADP <=> L-Glutamyl-tRNA(Gln) + L-Glutamine + ATP + H2O (R03905, EC 6.3.5.7). Catalysed by aspartyl-tRNA(Asn)/glutamyl-tRNA(Gln) amidotransferase subunit A: gatA; aspartyl-tRNA(Asn)/glutamyl-tRNA(Gln) amidotransferase subunit B: gatB; aspartyl-tRNA(Asn)/glutamyl-tRNA(Gln) amidotransferase subunit C: gatC.
- L-Glutamate => L-Glutamyl-tRNA(Glu). tRNA(Glu) + L-Glutamate + ATP <=> L-Glutamyl-tRNA(Glu) + Diphosphate + AMP (R05578, EC 6.1.1.17). Catalysed by glutamyl-tRNA synthetase: ECHSTV_0517, ECHSTV_0875.

## Other genes on the map
- ECHSTV_0894: tRNA-Ala [K14218]
- ECHSTV_0013: tRNA-Arg [K14219]
- ECHSTV_0207: tRNA-Arg [K14219]
- ECHSTV_0396: tRNA-Arg [K14219]
- ECHSTV_0620: tRNA-Arg [K14219]
- ECHSTV_0385: tRNA-Asn [K14220]
- ECHSTV_0320: tRNA-Asp [K14221]
- ECHSTV_0971: tRNA-Cys [K14222]
- ECHSTV_0010: tRNA-Gln [K14223]
- ECHSTV_0653: tRNA-Glu [K14224]
- ECHSTV_0287: tRNA-Gly [K14225]
- ECHSTV_0701: tRNA-Gly [K14225]
- ECHSTV_0874: tRNA-His [K14226]
- ECHSTV_0566: tRNA-Ile [K14227]
- ECHSTV_0234: tRNA-Leu [K14228]
- ECHSTV_0241: tRNA-Leu [K14228]
- ECHSTV_0543: tRNA-Leu [K14228]
- ECHSTV_0927: tRNA-Leu [K14228]
- ECHSTV_1013: tRNA-Leu [K14228]
- ECHSTV_0240: tRNA-Lys [K14229]
- ECHSTV_0977: tRNA-Lys [K14229]
- ECHSTV_0246: tRNA-Met [K14230]
- ECHSTV_0381: tRNA-Met [K14230]
- ECHSTV_0440: tRNA-Met [K14230]
- ECHSTV_0449: tRNA-Met [K14230]
- ECHSTV_0389: tRNA-Phe [K14231]
- ECHSTV_0579: tRNA-Pro [K14232]
- ECHSTV_0915: tRNA-Pro [K14232]
- ECHSTV_0083: tRNA-Ser [K14233]
- ECHSTV_0465: tRNA-Ser [K14233]
- ECHSTV_0914: tRNA-Ser [K14233]
- ECHSTV_0475: tRNA-Thr [K14234]
- ECHSTV_0518: tRNA-Thr [K14234]
- ECHSTV_0197: tRNA-Trp [K14235]
- ECHSTV_0702: tRNA-Tyr [K14236]
- ECHSTV_0774: tRNA-Val [K14237]
- ECHSTV_0995: tRNA-Val [K14237]
